Glyoxylate and dicarboxylate metabolism in Arabidopsis thaliana
Subsystem of Arabidopsis (sysbiolux/ISB705MetabolicNetworkModeling), a genome-scale metabolic model of Arabidopsis thaliana. It holds 10 reactions and 16 genes.
The model file names no subsystems; reactions are grouped by the subsystem or pathway that their identifiers have in BiGG, VMH, KEGG or MetaCyc, so a group may be only a fragment of its pathway.

1. glutamate synthase, chloroplast (GLU2) / ferredoxin-dependent glutamate synthase (Fd-GOGAT 2) (R00021_p)
   2-Oxoglutarate_p + L-Glutamine_p + 2 Reduced ferredoxin -> 2 L-Glutamate_p + 2 Oxidized ferredoxin  (plastid)
   Genes: GLU2 [AT2G41220] or GLU1 [AT5G04140]

2. isocitrate lyase, putative (R00479_x)
   Isocitrate_x -> Glyoxylate + Succinate_x  (peroxisome)
   Genes: ICL [AT3G21720]

3. formate dehydrogenase (FDH) (R00519_x)
   Formate + NAD+_x <-> CO2 + H+_x + NADH_x  (peroxisome)
   Genes: FDH [AT5G14780]

4. formyltetrahydrofolate deformylase, putative (R00944_c)
   10-Formyltetrahydrofolate + H2O_c -> Formate + Tetrahydrofolate  (cytosol)
   Genes: AT4G17360

5. aminomethyltransferase, putative (R01221_c)
   Glycine_c + NAD+ + Tetrahydrofolate <-> 5,10-Methylenetetrahydrofolate + CO2_c + H+_c + NADH + NH3_c  (cytosol)
   Genes: AT1G11860

6. glycine decarboxylase (R01221_m)
   Glycine_m + NAD+ + Tetrahydrofolate -> 5,10-Methylenetetrahydrofolate + CO2_m + H+_m + NADH + NH3_m  (mitochondrion)
   Genes: AT1G11860 Closed in the default model.

7. ribulose bisphosphate carboxylase small chain 1A / RuBisCO small subunit 1A (RBCS-1A) (ATS1A) (R03140_p)
   D-Ribulose 1,5-bisphosphate + Oxygen_p -> 2-Phosphoglycolate + 3-Phospho-D-glycerate_p  (plastid)
   Genes: rbcL [ARTHCP030] or RBCS1A [AT1G67090] or RBCS3B [AT5G38410] or RBCS2B [AT5G38420] or RBCS1B [AT5G38430]

8. phosphoglycolate phosphatase (R01334_p)
   2-Phosphoglycolate + H2O_p -> Glycolate_p + Orthophosphate_p  (plastid)

9. (S)-2-hydroxy-acid oxidase, peroxisomal, putative / glycolate oxidase, putative / short chain alpha-hydroxy acid oxidase, putative (R00475_x)
   Glycolate_x + Oxygen_x -> Glyoxylate + H2O2_x  (peroxisome)
   Genes: GOX2 [AT3G14415] or GOX3 [AT4G18360]

10. CAT3 (R00009_x)
   2 H2O2_x -> 2 H2O_x + Oxygen_x  (peroxisome)
   Genes: CAT3 [AT1G20620] or CAT1 [AT1G20630] or CAT2 [AT4G35090]

Genes: GLU2, GLU1, GOX2, GOX3, ICL, FDH, AT4G17360, AT1G11860, rbcL, RBCS1A, RBCS3B, RBCS2B, RBCS1B, CAT3, CAT1, CAT2